One subsystem of Leaf61 (apachecolab/GEM-Generation-Pipeline), a genome-scale metabolic model of an organism or community that the file does not name: 1217 reactions and 521 genes (part 4 of 7).

542. Phosphatidate transport via ABC system (n-C16:1, periplasm)
   ATP [cytosol] + H_2O [cytosol] + 1,2-dihexadec-9-enoyl-sn-glycerol 3-phosphate [cytosol] → ADP [cytosol] + H+ [cytosol] + 1,2-dihexadec-9-enoyl-sn-glycerol 3-phosphate [periplasm] + Phosphate [cytosol]
   Genes: WP_056137922.1 or WP_082488796.1

543. Phosphatidate phosphatase (periplasmic, n-C16:1)
   H_2O + 1,2-dihexadec-9-enoyl-sn-glycerol 3-phosphate → 1,2-Diacyl-sn-glycerol (dihexadec-9-enoyl, n-C16:1) + Phosphate  (periplasm)

544. 1,2 diacylglycerol transport via flipping (periplasm to cytoplasm, n-C16:1)
   1,2-Diacyl-sn-glycerol (dihexadec-9-enoyl, n-C16:1) [periplasm] → 1,2-Diacyl-sn-glycerol (dihexadec-9-enoyl, n-C16:1) [cytosol]

545. Phosphatidate transport via ABC system (n-C18:0, periplasm)
   ATP [cytosol] + H_2O [cytosol] + 1,2-dioctadecanoyl-sn-glycerol 3-phosphate [cytosol] → ADP [cytosol] + H+ [cytosol] + 1,2-dioctadecanoyl-sn-glycerol 3-phosphate [periplasm] + Phosphate [cytosol]
   Genes: WP_056137922.1 or WP_082488796.1

546. Phosphatidate phosphatase (periplasmic, n-C18:0)
   H_2O + 1,2-dioctadecanoyl-sn-glycerol 3-phosphate → 1,2-Diacyl-sn-glycerol (dioctadecanoyl, n-C18:0) + Phosphate  (periplasm)

547. 1,2 diacylglycerol transport via flipping (periplasm to cytoplasm, n-C18:0)
   1,2-Diacyl-sn-glycerol (dioctadecanoyl, n-C18:0) [periplasm] → 1,2-Diacyl-sn-glycerol (dioctadecanoyl, n-C18:0) [cytosol]

548. Phosphatidate transport via ABC system (n-C18:1, periplasm)
   ATP [cytosol] + H_2O [cytosol] + 1,2-dioctadec-11-enoyl-sn-glycerol 3-phosphate [cytosol] → ADP [cytosol] + H+ [cytosol] + 1,2-dioctadec-11-enoyl-sn-glycerol 3-phosphate [periplasm] + Phosphate [cytosol]
   Genes: WP_056137922.1 or WP_082488796.1

549. Phosphatidate phosphatase (periplasmic, n-C18:1)
   H_2O + 1,2-dioctadec-11-enoyl-sn-glycerol 3-phosphate → 1,2-Diacyl-sn-glycerol (dioctadec-11-enoyl, n-C18:1) + Phosphate  (periplasm)

550. 1,2 diacylglycerol transport via flipping (periplasm to cytoplasm, n-C18:1)
   1,2-Diacyl-sn-glycerol (dioctadec-11-enoyl, n-C18:1) [periplasm] → 1,2-Diacyl-sn-glycerol (dioctadec-11-enoyl, n-C18:1) [cytosol]

551. Phenylacetaldehyde transport via ABC system  periplasm
   ATP [cytosol] + H_2O [cytosol] + Phenylacetaldehyde [periplasm] → ADP [cytosol] + H+ [cytosol] + Phenylacetaldehyde [cytosol] + Phosphate [cytosol]
   Genes: WP_056140146.1

552. Phenylacetyl-CoA thioesterase
   H_2O + Phenylacetyl-CoA → CoA + H+ + Phenylacetic acid  (cytosol)
   Genes: WP_056137858.1

553. Phenylacetic acid transport via sodium symport MSF
   Sodium [periplasm] + Phenylacetic acid [periplasm] ⇌ Sodium [cytosol] + Phenylacetic acid [cytosol]
   Genes: WP_056139153.1

554. Phosphatidate phosphatase (n-C14:1)
   H_2O + 1,2-ditetradec-7-enoyl-sn-glycerol 3-phosphate → 1,2-Diacyl-sn-glycerol (ditetradec-7-enoyl, n-C14:1) + Phosphate  (cytosol)

555. Phosphatidylethanolamine transport via ABC system (n-C12:0, periplasm)
   ATP [cytosol] + H_2O [cytosol] + Phosphatidylethanolamine (didodecanoyl, n-C12:0) [cytosol] → ADP [cytosol] + H+ [cytosol] + Phosphatidylethanolamine (didodecanoyl, n-C12:0) [periplasm] + Phosphate [cytosol]
   Genes: WP_056137922.1 or WP_082488796.1

556. Phospholipase A1 (phosphatidylethanolamine, n-C12:0) (periplasm)
   H_2O + Phosphatidylethanolamine (didodecanoyl, n-C12:0) → 2-Acyl-sn-glycero-3-phosphoethanolamine (n-C12:0) + Dodecanoate (n-C12:0) + H+  (periplasm)

557. 2-Acyl-sn-glycero-3-phosphoethanolamine (n-C12:0) transporter via facilitated diffusion (periplasm)
   2-Acyl-sn-glycero-3-phosphoethanolamine (n-C12:0) [periplasm] → 2-Acyl-sn-glycero-3-phosphoethanolamine (n-C12:0) [cytosol]
   Genes: WP_019922113.1

558. 2-acyl-glycerophospho-ethanolamine acyltransferase (n-C12:0)
   2-Acyl-sn-glycero-3-phosphoethanolamine (n-C12:0) + ATP + Dodecanoate (n-C12:0) → AMP + Phosphatidylethanolamine (didodecanoyl, n-C12:0) + Diphosphate  (cytosol)
   Genes: WP_056142303.1

559. Fatty-acid-CoA ligase (dodecanoate transport via vectoral Co-A coupling)
   ATP [cytosol] + CoA [cytosol] + Dodecanoate (n-C12:0) [periplasm] + H+ [periplasm] → AMP [cytosol] + Dodecanoyl-CoA (n-C12:0CoA) [cytosol] + H+ [cytosol] + Diphosphate [cytosol]
   Genes: WP_056138330.1

560. Acyl-CoA dehydrogenase (dodecanoyl-CoA), EC 1.3.3.6, 1.3.8.7, 1.3.8.8, 1.3.99.-, 1.3.99.3
   Dodecanoyl-CoA (n-C12:0CoA) + FAD ⇌ Trans-Dodec-2-enoyl-CoA + FADH2  (cytosol)
   Genes: WP_056137335.1 or WP_056139032.1 or WP_056145495.1 or WP_056148420.1

561. Phosphatidylethanolamine transport via ABC system (n-C14:0, periplasm)
   ATP [cytosol] + H_2O [cytosol] + Phosphatidylethanolamine (ditetradecanoyl, n-C14:0) [cytosol] → ADP [cytosol] + H+ [cytosol] + Phosphatidylethanolamine (ditetradecanoyl, n-C14:0) [periplasm] + Phosphate [cytosol]
   Genes: WP_056137922.1 or WP_082488796.1

562. Phospholipase A1 (phosphatidylethanolamine, n-C14:0) (periplasm)
   H_2O + Phosphatidylethanolamine (ditetradecanoyl, n-C14:0) → 2-Acyl-sn-glycero-3-phosphoethanolamine (n-C14:0) + H+ + Tetradecanoate (n-C14:0)  (periplasm)

563. 2-Acyl-sn-glycero-3-phosphoethanolamine (n-C14:0) transporter via facilitated diffusion (periplasm)
   2-Acyl-sn-glycero-3-phosphoethanolamine (n-C14:0) [periplasm] → 2-Acyl-sn-glycero-3-phosphoethanolamine (n-C14:0) [cytosol]
   Genes: WP_019922113.1

564. 2-acyl-glycerophospho-ethanolamine acyltransferase (n-C14:0)
   2-Acyl-sn-glycero-3-phosphoethanolamine (n-C14:0) + ATP + Tetradecanoate (n-C14:0) → AMP + Phosphatidylethanolamine (ditetradecanoyl, n-C14:0) + Diphosphate  (cytosol)
   Genes: WP_056142303.1

565. Fatty-acid-CoA ligase (tetradecanoate transport via vectoral Co-A coupling)
   ATP [cytosol] + CoA [cytosol] + H+ [periplasm] + Tetradecanoate (n-C14:0) [periplasm] → AMP [cytosol] + H+ [cytosol] + Diphosphate [cytosol] + Tetradecanoyl-CoA (n-C14:0CoA) [cytosol]
   Genes: WP_056138330.1

566. Acyl-CoA dehydrogenase (tetradecanoyl-CoA), EC 1.3.3.6, 1.3.8.7, 1.3.8.8, 1.3.8.9, 1.3.99.-, 1.3.99.3
   FAD + Tetradecanoyl-CoA (n-C14:0CoA) ⇌ FADH2 + Trans-Tetradec-2-enoyl-CoA  (cytosol)
   Genes: WP_056137335.1 or WP_056139032.1 or WP_056145495.1 or WP_056148420.1

567. Cis trans enoyl CoA isomerase  cis tetradec 2 enoyl CoA
   Cis tetradec 2 enoyl CoATetradecenoyl CoA n C141 2Z CoA ⇌ Trans-Tetradec-2-enoyl-CoA  (cytosol)

568. Phosphatidylethanolamine transport via ABC system (n-C14:1, periplasm)
   ATP [cytosol] + H_2O [cytosol] + Phosphatidylethanolamine (ditetradec-7-enoyl, n-C14:1) [cytosol] → ADP [cytosol] + H+ [cytosol] + Phosphatidylethanolamine (ditetradec-7-enoyl, n-C14:1) [periplasm] + Phosphate [cytosol]
   Genes: WP_056137922.1 or WP_082488796.1

569. Phospholipase A1 (phosphatidylethanolamine, n-C14:1) (periplasm)
   H_2O + Phosphatidylethanolamine (ditetradec-7-enoyl, n-C14:1) → 2-Acyl-sn-glycero-3-phosphoethanolamine (n-C14:1) + H+ + Tetradecenoate (n-C14:1)  (periplasm)

570. 2-Acyl-sn-glycero-3-phosphoethanolamine (n-C14:1) transporter via facilitated diffusion (periplasm)
   2-Acyl-sn-glycero-3-phosphoethanolamine (n-C14:1) [periplasm] → 2-Acyl-sn-glycero-3-phosphoethanolamine (n-C14:1) [cytosol]
   Genes: WP_019922113.1

571. 2-acyl-glycerophospho-ethanolamine acyltransferase (n-C14:1)
   2-Acyl-sn-glycero-3-phosphoethanolamine (n-C14:1) + ATP + Tetradecenoate (n-C14:1) → AMP + Phosphatidylethanolamine (ditetradec-7-enoyl, n-C14:1) + Diphosphate  (cytosol)
   Genes: WP_056142303.1

572. Fatty-acid-CoA ligase (tetradecenoate transport via vectoral Co-A coupling)
   ATP [cytosol] + CoA [cytosol] + H+ [periplasm] + Tetradecenoate (n-C14:1) [periplasm] → AMP [cytosol] + H+ [cytosol] + Diphosphate [cytosol] + Tetradecenoyl-CoA (n-C14:1CoA) [cytosol]
   Genes: WP_056138330.1

573. Acyl CoA dehydrogenase  cis tetradec 7 enoyl CoA
   FAD + Tetradecenoyl-CoA (n-C14:1CoA) ⇌ FADH2 + Trans cis tetradeca 2 7 dienoyl CoA  (cytosol)
   Genes: WP_056145495.1

574. Phosphatidylethanolamine transport via ABC system (n-C16:0, periplasm)
   ATP [cytosol] + H_2O [cytosol] + Phosphatidylethanolamine (dihexadecanoyl, n-C16:0) [cytosol] → ADP [cytosol] + H+ [cytosol] + Phosphatidylethanolamine (dihexadecanoyl, n-C16:0) [periplasm] + Phosphate [cytosol]
   Genes: WP_056137922.1 or WP_082488796.1

575. Phosphatidylethanolamine transport via ABC system (n-C18:0, periplasm)
   ATP [cytosol] + H_2O [cytosol] + Phosphatidylethanolamine (dioctadecanoyl, n-C18:0) [cytosol] → ADP [cytosol] + H+ [cytosol] + Phosphatidylethanolamine (dioctadecanoyl, n-C18:0) [periplasm] + Phosphate [cytosol]
   Genes: WP_056137922.1 or WP_082488796.1

576. Phosphatidylethanolamine transport via ABC system (n-C18:1, periplasm)
   ATP [cytosol] + H_2O [cytosol] + Phosphatidylethanolamine (dioctadec-11-enoyl, n-C18:1) [cytosol] → ADP [cytosol] + H+ [cytosol] + Phosphatidylethanolamine (dioctadec-11-enoyl, n-C18:1) [periplasm] + Phosphate [cytosol]
   Genes: WP_056137922.1 or WP_082488796.1

577. Phospholipase A1 (phosphatidylethanolamine, n-C18:1) (periplasm)
   H_2O + Phosphatidylethanolamine (dioctadec-11-enoyl, n-C18:1) → 2-Acyl-sn-glycero-3-phosphoethanolamine (n-C18:1) + H+ + Octadecenoate (n-C18:1)  (periplasm)

578. 2-Acyl-sn-glycero-3-phosphoethanolamine (n-C18:1) transporter via facilitated diffusion (periplasm)
   2-Acyl-sn-glycero-3-phosphoethanolamine (n-C18:1) [periplasm] → 2-Acyl-sn-glycero-3-phosphoethanolamine (n-C18:1) [cytosol]
   Genes: WP_019922113.1 or WP_056139536.1

579. 2-acyl-glycerophospho-ethanolamine acyltransferase (n-C18:1)
   2-Acyl-sn-glycero-3-phosphoethanolamine (n-C18:1) + ATP + Octadecenoate (n-C18:1) → AMP + Phosphatidylethanolamine (dioctadec-11-enoyl, n-C18:1) + Diphosphate  (cytosol)
   Genes: WP_056142303.1

580. Fatty-acid-CoA ligase (octadecenoate transport via vectoral Co-A coupling)
   ATP [cytosol] + CoA [cytosol] + H+ [periplasm] + Octadecenoate (n-C18:1) [periplasm] → AMP [cytosol] + H+ [cytosol] + Octadecenoyl-CoA (n-C18:1CoA) [cytosol] + Diphosphate [cytosol]
   Genes: WP_056138330.1

581. Acyl CoA dehydrogenase  acyl CoA dehydrogenase  oleicyl CoA   C181d9
   FAD + Octadecenoyl-CoA (n-C18:1CoA) ⇌ FADH2 + Trans cis octadeca 2 9 dienoyl CoA  (cytosol)
   Genes: WP_056145495.1

582. Octadecenoate transport via proton symport
   H+ [periplasm] + Octadecenoate (n-C18:1) [periplasm] → H+ [cytosol] + Octadecenoate (n-C18:1) [cytosol]
   Genes: WP_056142915.1

583. 2-acyl-glycerophospho-glycerol acyltransferase (n-C18:1)
   2-Acyl-sn-glycero-3-phosphoglycerol (n-C18:1) + ATP + Octadecenoate (n-C18:1) → AMP + Phosphatidylglycerol (dioctadec-11-enoyl, n-C18:1) + Diphosphate  (cytosol)
   Genes: WP_056142303.1

584. Phosphatidylglycerol transport via ABC system (n-C18:1, periplasm)
   ATP [cytosol] + H_2O [cytosol] + Phosphatidylglycerol (dioctadec-11-enoyl, n-C18:1) [cytosol] → ADP [cytosol] + H+ [cytosol] + Phosphatidylglycerol (dioctadec-11-enoyl, n-C18:1) [periplasm] + Phosphate [cytosol]
   Genes: WP_056137922.1 or WP_082488796.1

585. Cardiolipin synthase (periplasmic, n-C18:1)
   2 Phosphatidylglycerol (dioctadec-11-enoyl, n-C18:1) ⇌ Cardiolipin (tetraoctadec-11-enoyl, n-C18:1) + Glycerol  (periplasm)
   Genes: WP_056138834.1 or WP_056146926.1

586. Cardiolipin hydrolase (periplasm, n-C18:1)
   Cardiolipin (tetraoctadec-11-enoyl, n-C18:1) + H_2O → H+ + 1,2-dioctadec-11-enoyl-sn-glycerol 3-phosphate + Phosphatidylglycerol (dioctadec-11-enoyl, n-C18:1)  (periplasm)

587. Phospholipase A1 (phosphatidylglycerol, n-C18:1) (periplasm)
   H_2O + Phosphatidylglycerol (dioctadec-11-enoyl, n-C18:1) → 2-Acyl-sn-glycero-3-phosphoglycerol (n-C18:1) + H+ + Octadecenoate (n-C18:1)  (periplasm)

588. 2-Acyl-sn-glycero-3-phosphoglycerol (n-C18:1) transporter via facilitated diffusion (periplasm)
   2-Acyl-sn-glycero-3-phosphoglycerol (n-C18:1) [periplasm] → 2-Acyl-sn-glycero-3-phosphoglycerol (n-C18:1) [cytosol]
   Genes: WP_019922113.1 or WP_056139536.1

589. Cardiolipin synthase (periplasmic, n-C14:0)
   2 Phosphatidylglycerol (ditetradecanoyl, n-C14:0) ⇌ Cardiolipin (tetratetradecanoyl, n-C14:0) + Glycerol  (periplasm)
   Genes: WP_056138834.1 or WP_056146926.1

590. Cardiolipin hydrolase (periplasm, n-C14:0)
   Cardiolipin (tetratetradecanoyl, n-C14:0) + H_2O → H+ + 1,2-ditetradecanoyl-sn-glycerol 3-phosphate + Phosphatidylglycerol (ditetradecanoyl, n-C14:0)  (periplasm)

591. Phospholipase A1 (phosphatidylglycerol, n-C14:0) (periplasm)
   H_2O + Phosphatidylglycerol (ditetradecanoyl, n-C14:0) → 2-Acyl-sn-glycero-3-phosphoglycerol (n-C14:0) + H+ + Tetradecanoate (n-C14:0)  (periplasm)

592. 2-Acyl-sn-glycero-3-phosphoglycerol (n-C14:0) transporter via facilitated diffusion (periplasm)
   2-Acyl-sn-glycero-3-phosphoglycerol (n-C14:0) [periplasm] → 2-Acyl-sn-glycero-3-phosphoglycerol (n-C14:0) [cytosol]
   Genes: WP_019922113.1

593. 2-acyl-glycerophospho-glycerol acyltransferase (n-C14:0)
   2-Acyl-sn-glycero-3-phosphoglycerol (n-C14:0) + ATP + Tetradecanoate (n-C14:0) → AMP + Phosphatidylglycerol (ditetradecanoyl, n-C14:0) + Diphosphate  (cytosol)
   Genes: WP_056142303.1

594. Phosphatidylglycerol transport via ABC system (n-C14:0, periplasm)
   ATP [cytosol] + H_2O [cytosol] + Phosphatidylglycerol (ditetradecanoyl, n-C14:0) [cytosol] → ADP [cytosol] + H+ [cytosol] + Phosphatidylglycerol (ditetradecanoyl, n-C14:0) [periplasm] + Phosphate [cytosol]
   Genes: WP_056137922.1 or WP_082488796.1

595. Cardiolipin synthase (periplasmic, n-C18:0)
   2 Phosphatidylglycerol (dioctadecanoyl, n-C18:0) ⇌ Cardiolipin (tetraoctadecanoyl, n-C18:0) + Glycerol  (periplasm)
   Genes: WP_056138834.1 or WP_056146926.1

596. Cardiolipin hydrolase (periplasm, n-C18:0)
   Cardiolipin (tetraoctadecanoyl, n-C18:0) + H_2O → H+ + 1,2-dioctadecanoyl-sn-glycerol 3-phosphate + Phosphatidylglycerol (dioctadecanoyl, n-C18:0)  (periplasm)

597. Phospholipase A1 (phosphatidylglycerol, n-C18:0) (periplasm)
   H_2O + Phosphatidylglycerol (dioctadecanoyl, n-C18:0) → 2-Acyl-sn-glycero-3-phosphoglycerol (n-C18:0) + H+ + Octadecanoate (n-C18:0)  (periplasm)

598. 2-Acyl-sn-glycero-3-phosphoglycerol (n-C18:0) transporter via facilitated diffusion (periplasm)
   2-Acyl-sn-glycero-3-phosphoglycerol (n-C18:0) [periplasm] → 2-Acyl-sn-glycero-3-phosphoglycerol (n-C18:0) [cytosol]
   Genes: WP_019922113.1 or WP_056139536.1

599. 2-acyl-glycerophospho-glycerol acyltransferase (n-C18:0)
   2-Acyl-sn-glycero-3-phosphoglycerol (n-C18:0) + ATP + Octadecanoate (n-C18:0) → AMP + Phosphatidylglycerol (dioctadecanoyl, n-C18:0) + Diphosphate  (cytosol)
   Genes: WP_056142303.1

600. Phosphatidylglycerol transport via ABC system (n-C18:0, periplasm)
   ATP [cytosol] + H_2O [cytosol] + Phosphatidylglycerol (dioctadecanoyl, n-C18:0) [cytosol] → ADP [cytosol] + H+ [cytosol] + Phosphatidylglycerol (dioctadecanoyl, n-C18:0) [periplasm] + Phosphate [cytosol]
   Genes: WP_056137922.1 or WP_082488796.1

601. Fatty-acid-CoA ligase (octadecanoate transport via vectoral Co-A coupling)
   ATP [cytosol] + CoA [cytosol] + H+ [periplasm] + Octadecanoate (n-C18:0) [periplasm] → AMP [cytosol] + H+ [cytosol] + Diphosphate [cytosol] + Stearoyl-CoA (n-C18:0CoA) [cytosol]
   Genes: WP_056138330.1

602. Acyl-CoA dehydrogenase (octadecanoyl-CoA)
   FAD + Stearoyl-CoA (n-C18:0CoA) ⇌ FADH2 + Trans-Octadec-2-enoyl-CoA  (cytosol)
   Genes: WP_056139032.1 or WP_056145495.1 or WP_056146930.1 or WP_056148420.1

603. Phenyl ethylamine transport via ABC system  periplasm
   ATP [cytosol] + H_2O [cytosol] + Phenethylamine [periplasm] → ADP [cytosol] + H+ [cytosol] + Phenethylamine [cytosol] + Phosphate [cytosol]
   Genes: WP_056140146.1

604. Phosphatidylglycerol transport via ABC system (n-C12:0, periplasm)
   ATP [cytosol] + H_2O [cytosol] + Phosphatidylglycerol (didodecanoyl, n-C12:0) [cytosol] → ADP [cytosol] + H+ [cytosol] + Phosphatidylglycerol (didodecanoyl, n-C12:0) [periplasm] + Phosphate [cytosol]
   Genes: WP_056137922.1 or WP_082488796.1

605. Phospholipase A1 (phosphatidylglycerol, n-C12:0) (periplasm)
   H_2O + Phosphatidylglycerol (didodecanoyl, n-C12:0) → 2-Acyl-sn-glycero-3-phosphoglycerol (n-C12:0) + Dodecanoate (n-C12:0) + H+  (periplasm)

606. 2-Acyl-sn-glycero-3-phosphoglycerol (n-C12:0) transporter via facilitated diffusion (periplasm)
   2-Acyl-sn-glycero-3-phosphoglycerol (n-C12:0) [periplasm] → 2-Acyl-sn-glycero-3-phosphoglycerol (n-C12:0) [cytosol]
   Genes: WP_019922113.1

607. 2-acyl-glycerophospho-glycerol acyltransferase (n-C12:0)
   2-Acyl-sn-glycero-3-phosphoglycerol (n-C12:0) + ATP + Dodecanoate (n-C12:0) → AMP + Phosphatidylglycerol (didodecanoyl, n-C12:0) + Diphosphate  (cytosol)
   Genes: WP_056142303.1

608. Phosphatidylglycerol transport via ABC system (n-C14:1, periplasm)
   ATP [cytosol] + H_2O [cytosol] + Phosphatidylglycerol (ditetradec-7-enoyl, n-C14:1) [cytosol] → ADP [cytosol] + H+ [cytosol] + Phosphatidylglycerol (ditetradec-7-enoyl, n-C14:1) [periplasm] + Phosphate [cytosol]
   Genes: WP_056137922.1 or WP_082488796.1

609. Phospholipase A1 (phosphatidylglycerol, n-C14:1) (periplasm)
   H_2O + Phosphatidylglycerol (ditetradec-7-enoyl, n-C14:1) → 2-Acyl-sn-glycero-3-phosphoglycerol (n-C14:1) + H+ + Tetradecenoate (n-C14:1)  (periplasm)

610. 2-Acyl-sn-glycero-3-phosphoglycerol (n-C14:1) transporter via facilitated diffusion (periplasm)
   2-Acyl-sn-glycero-3-phosphoglycerol (n-C14:1) [periplasm] → 2-Acyl-sn-glycero-3-phosphoglycerol (n-C14:1) [cytosol]
   Genes: WP_019922113.1

611. 2-acyl-glycerophospho-glycerol acyltransferase (n-C14:1)
   2-Acyl-sn-glycero-3-phosphoglycerol (n-C14:1) + ATP + Tetradecenoate (n-C14:1) → AMP + Phosphatidylglycerol (ditetradec-7-enoyl, n-C14:1) + Diphosphate  (cytosol)
   Genes: WP_056142303.1

612. Phosphatidylglycerol transport via ABC system (n-C16:0, periplasm)
   ATP [cytosol] + H_2O [cytosol] + Phosphatidylglycerol (dihexadecanoyl, n-C16:0) [cytosol] → ADP [cytosol] + H+ [cytosol] + Phosphatidylglycerol (dihexadecanoyl, n-C16:0) [periplasm] + Phosphate [cytosol]
   Genes: WP_056137922.1 or WP_082488796.1

613. Phospholipase A1 (phosphatidylglycerol, n-C16:0) (periplasm)
   H_2O + Phosphatidylglycerol (dihexadecanoyl, n-C16:0) → 2-Acyl-sn-glycero-3-phosphoglycerol (n-C16:0) + H+ + Hexadecanoate (n-C16:0)  (periplasm)

614. 2-Acyl-sn-glycero-3-phosphoglycerol (n-C16:0) transporter via facilitated diffusion (periplasm)
   2-Acyl-sn-glycero-3-phosphoglycerol (n-C16:0) [periplasm] → 2-Acyl-sn-glycero-3-phosphoglycerol (n-C16:0) [cytosol]
   Genes: WP_019922113.1 or WP_056139536.1

615. 2-acyl-glycerophospho-glycerol acyltransferase (n-C16:0)
   2-Acyl-sn-glycero-3-phosphoglycerol (n-C16:0) + ATP + Hexadecanoate (n-C16:0) → AMP + Phosphatidylglycerol (dihexadecanoyl, n-C16:0) + Diphosphate  (cytosol)
   Genes: WP_056142303.1

616. CLS
   CDP-1,2-dihexadecanoylglycerol + Phosphatidylglycerol (dihexadecanoyl, n-C16:0) ⇌ Cardiolipin (tetrahexadecanoyl, n-C16:0) + CMP + H+  (cytosol)

617. Fatty-acid-CoA ligase (hexadecanoate transport via vectoral Co-A coupling)
   ATP [cytosol] + CoA [cytosol] + H+ [periplasm] + Hexadecanoate (n-C16:0) [periplasm] → AMP [cytosol] + H+ [cytosol] + Palmitoyl-CoA (n-C16:0CoA) [cytosol] + Diphosphate [cytosol]
   Genes: WP_056138330.1

618. Acyl-CoA dehydrogenase (hexadecanoyl-CoA), EC 1.3.3.6, 1.3.8.7, 1.3.8.8, 1.3.8.9, 1.3.99.-, 1.3.99.3
   FAD + Palmitoyl-CoA (n-C16:0CoA) ⇌ FADH2 + Trans-Hexadec-2-enoyl-CoA  (cytosol)
   Genes: WP_056139032.1 or WP_056145495.1 or WP_056146930.1 or WP_056148420.1

619. Phosphatidylglycerophosphate transport via ABC system (n-C12:0, periplasm)
   ATP [cytosol] + H_2O [cytosol] + Phosphatidylglycerophosphate (didodecanoyl, n-C12:0) [cytosol] → ADP [cytosol] + H+ [cytosol] + Phosphatidylglycerophosphate (didodecanoyl, n-C12:0) [periplasm] + Phosphate [cytosol]
   Genes: WP_056137922.1 or WP_082488796.1

620. Phosphatidylglycerophosphate transport via ABC system (n-C14:0, periplasm)
   ATP [cytosol] + H_2O [cytosol] + Phosphatidylglycerophosphate (ditetradecanoyl, n-C14:0) [cytosol] → ADP [cytosol] + H+ [cytosol] + Phosphatidylglycerophosphate (ditetradecanoyl, n-C14:0) [periplasm] + Phosphate [cytosol]
   Genes: WP_056137922.1 or WP_082488796.1

621. Phosphatidylglycerol phosphate phosphatase (periplasm, n-C14:0)
   H_2O + Phosphatidylglycerophosphate (ditetradecanoyl, n-C14:0) → Phosphatidylglycerol (ditetradecanoyl, n-C14:0) + Phosphate  (periplasm)

622. Phosphatidylglycerophosphate transport via ABC system (n-C14:1, periplasm)
   ATP [cytosol] + H_2O [cytosol] + Phosphatidylglycerophosphate (ditetradec-7-enoyl, n-C14:1) [cytosol] → ADP [cytosol] + H+ [cytosol] + Phosphatidylglycerophosphate (ditetradec-7-enoyl, n-C14:1) [periplasm] + Phosphate [cytosol]
   Genes: WP_056137922.1 or WP_082488796.1

623. Phosphatidylglycerol phosphate phosphatase (periplasm, n-C14:1)
   H_2O + Phosphatidylglycerophosphate (ditetradec-7-enoyl, n-C14:1) → Phosphatidylglycerol (ditetradec-7-enoyl, n-C14:1) + Phosphate  (periplasm)

624. Phosphatidylglycerophosphate transport via ABC system (n-C16:0, periplasm)
   ATP [cytosol] + H_2O [cytosol] + Phosphatidylglycerophosphate (dihexadecanoyl, n-C16:0) [cytosol] → ADP [cytosol] + H+ [cytosol] + Phosphatidylglycerophosphate (dihexadecanoyl, n-C16:0) [periplasm] + Phosphate [cytosol]
   Genes: WP_056137922.1 or WP_082488796.1

625. Phosphatidylglycerophosphate transport via ABC system (n-C16:1, periplasm)
   ATP [cytosol] + H_2O [cytosol] + Phosphatidylglycerophosphate (dihexadec-9-enoyl, n-C16:1) [cytosol] → ADP [cytosol] + H+ [cytosol] + Phosphatidylglycerophosphate (dihexadec-9-enoyl, n-C16:1) [periplasm] + Phosphate [cytosol]
   Genes: WP_056137922.1 or WP_082488796.1

626. Phosphatidylglycerophosphate transport via ABC system (n-C18:0, periplasm)
   ATP [cytosol] + H_2O [cytosol] + Phosphatidylglycerophosphate (dioctadecanoyl, n-C18:0) [cytosol] → ADP [cytosol] + H+ [cytosol] + Phosphatidylglycerophosphate (dioctadecanoyl, n-C18:0) [periplasm] + Phosphate [cytosol]
   Genes: WP_056137922.1 or WP_082488796.1

627. Phosphatidylglycerophosphate transport via ABC system (n-C18:1, periplasm)
   ATP [cytosol] + H_2O [cytosol] + Phosphatidylglycerophosphate (dioctadec-11-enoyl, n-C18:1) [cytosol] → ADP [cytosol] + H+ [cytosol] + Phosphatidylglycerophosphate (dioctadec-11-enoyl, n-C18:1) [periplasm] + Phosphate [cytosol]
   Genes: WP_056137922.1 or WP_082488796.1

628. Protoheme transport via ABC system  periplasm to cytosol
   ATP [cytosol] + H_2O [cytosol] + Protoheme [periplasm] → ADP [cytosol] + H+ [cytosol] + Protoheme [cytosol] + Phosphate [cytosol]
   Genes: WP_056142080.1 and WP_229204883.1

629. Protoheme transport via ABC system (periplasm), EC 3.6.3.41
   ATP [cytosol] + H_2O [cytosol] + Protoheme [cytosol] → ADP [cytosol] + H+ [cytosol] + Protoheme [periplasm] + Phosphate [cytosol]
   Genes: WP_056146804.1 or (WP_056143078.1 and WP_056146804.1)

630. PHEabc
   ATP [cytosol] + H_2O [cytosol] + L-Phenylalanine [extracellular space] → ADP [cytosol] + H+ [cytosol] + L-Phenylalanine [cytosol] + Phosphate [cytosol]
   Genes: WP_056137635.1

631. Phosphate transport via ABC system (uptake, periplasm), EC 3.6.3.27
   ATP [cytosol] + H_2O [cytosol] + Phosphate [periplasm] → ADP [cytosol] + H+ [cytosol] + 2 Phosphate [cytosol]
   Genes: WP_051120335.1 and WP_056138582.1 and WP_056138583.1 and WP_056138587.1

632. L-Prolinylglycine (Pro-Gly) transport via ABC system (periplasm)
   ATP [cytosol] + H_2O [cytosol] + L-Prolinylglycine [periplasm] → ADP [cytosol] + H+ [cytosol] + Phosphate [cytosol] + L-Prolinylglycine [cytosol]
   Genes: WP_056145678.1

633. L-proline transport via ABC system (periplasm)
   ATP [cytosol] + H_2O [cytosol] + L-Proline [periplasm] → ADP [cytosol] + H+ [cytosol] + Phosphate [cytosol] + L-Proline [cytosol]
   Genes: WP_082488540.1 or (WP_056142398.1 and WP_229205192.1) or (WP_056147621.1 and WP_056147625.1 and WP_056147628.1)

634. 3 hydroxyacyl Coa dehydratase   3R  3 hydroxyphenylnonanoyl CoA
   3 Hydroxyphenylnonanoyl CoA ⇌ H_2O + Phenyl nona 2 enoyl CoA  (cytosol)
   Genes: WP_056146552.1

635. 3 hydroxyacyl Coa dehydratase   3R  3 hydroxyphenyloctanoyl CoA
   3 Hydroxyphenyloctanoyl CoA ⇌ H_2O + Phenyl octa 2 enoyl CoA  (cytosol)
   Genes: WP_056146552.1

636. 3 hydroxyacyl Coa dehydratase   3R  3 hydroxyphenylheptanoyl CoA
   3 Hydroxyphenylheptanoyl CoA ⇌ H_2O + Phenyl hepta 2 enoyl CoA  (cytosol)
   Genes: WP_056146552.1

637. 3 hydroxyacyl Coa dehydratase   3R  3 hydroxyphenylhexanoyl CoA
   3 Hydroxyphenylhexanoyl CoA ⇌ H_2O + Phenyl hexa 2 enoyl CoA  (cytosol)
   Genes: WP_056146552.1

638. 3 hydroxyacyl Coa dehydratase   3R  3 hydroxyhexanoyl CoA
   (R)-Hydroxyhexanoyl-CoA ⇌ H_2O + Trans-Hex-2-enoyl-CoA  (cytosol)
   Genes: WP_056146552.1

639. 3 hydroxyacyl Coa dehydratase   3R  3 hydroxyoctanoyl CoA
   (R)-Hydroxyoctanoyl-CoA ⇌ H_2O + Trans-Oct-2-enoyl-CoA  (cytosol)
   Genes: WP_056146552.1

640. D-ribose transport via ABC system (periplasm), EC 3.6.3.17
   ATP [cytosol] + H_2O [cytosol] + D-Ribose [periplasm] → ADP [cytosol] + H+ [cytosol] + Phosphate [cytosol] + D-Ribose [cytosol]
   Genes: WP_056137581.1 or WP_056139051.1 or WP_056142406.1 or (WP_019921194.1 and WP_056142406.1) or (WP_056137580.1 and WP_056137581.1) or (WP_056137580.1 and WP_056142398.1) or (WP_056145537.1 and WP_162241461.1) or (WP_019921194.1 and WP_056137667.1 and WP_162241461.1) or (WP_019921194.1 and WP_056144846.1 and WP_162241461.1)

641. Salmochelin s1 hydrolase
   H_2O + Salmochelin-S1 → 2,3-dihydroxybenzoylserine + H+ + Salmochelin-SX  (cytosol)

642. Salmochelin SX facilitated transport periplasm
   Salmochelin-SX [periplasm] ⇌ Salmochelin-SX [cytosol]

643. Salmochelin s2 Fe III transport via ABC system periplasm
   ATP [cytosol] + H_2O [cytosol] + Salmochelin-S2-Fe-III [periplasm] → ADP [cytosol] + H+ [cytosol] + Phosphate [cytosol] + Salmochelin-S2-Fe-III [cytosol]
   Genes: WP_056142097.1

644. Salmochelin s2 Fe III reduction and offloading
   Reduced FMN + 2 Salmochelin-S2-Fe-III → 2 Iron (II) + FMN C17H19N4O9P + 4 H+ + 2 Salmochelin-S2  (cytosol)

645. Salmochelin s2 hydrolase
   H_2O + Salmochelin-S2 → Salmochelin-S1 + Salmochelin-SX  (cytosol)

646. Salmochelin S4 Fe III transport via ABC system periplasm
   ATP [cytosol] + H_2O [cytosol] + Salmochelin-S4-Fe-III [periplasm] → ADP [cytosol] + Phosphate [cytosol] + Salmochelin-S4-Fe-III [cytosol]
   Genes: WP_056142097.1

647. Salmochelin S4 Fe III reduction Fe III unloading
   FADH2 + 2 Salmochelin-S4-Fe-III → FAD + 2 Iron (II) + 4 H+ + 2 Salmochelin-S4  (cytosol)

648. Selenatenate transport via ABC system (periplasm)
   ATP [cytosol] + H_2O [cytosol] + Selenate [periplasm] → ADP [cytosol] + H+ [cytosol] + Phosphate [cytosol] + Selenate [cytosol]
   Genes: WP_056137775.1 or WP_056139222.1 or WP_056140875.1 or (WP_056139222.1 and WP_056147947.1) or (WP_056139685.1 and WP_056139686.1 and WP_056139689.1)

649. SELt
   Selenate [extracellular space] ⇌ Selenate [cytosol]

650. Tripeptide transport
   ATP [cytosol] + H_2O [cytosol] + Serine-glutamine-glycine tripeptide [extracellular space] → ADP [cytosol] + H+ [cytosol] + Phosphate [cytosol] + Serine-glutamine-glycine tripeptide [cytosol]
   Genes: WP_056148279.1

651. L-serine transport via ABC system
   ATP [cytosol] + H_2O [cytosol] + L-Serine [extracellular space] → ADP [cytosol] + H+ [cytosol] + Phosphate [cytosol] + L-Serine [cytosol]
   Genes: WP_056137635.1

652. L-serine transport via ABC system (periplasm)
   ATP [cytosol] + H_2O [cytosol] + L-Serine [periplasm] → ADP [cytosol] + H+ [cytosol] + Phosphate [cytosol] + L-Serine [cytosol]
   Genes: WP_056142398.1 and WP_229205192.1

653. Siroheme transport via ABC system  periplasm to cytosol
   ATP [cytosol] + H_2O [cytosol] + Siroheme [periplasm] → ADP [cytosol] + H+ [cytosol] + Phosphate [cytosol] + Siroheme [cytosol]
   Genes: WP_056142080.1 and WP_229204883.1

654. Selenite ABC transporter (periplasm)
   ATP [cytosol] + H_2O [cytosol] + Selenite [periplasm] → ADP [cytosol] + H+ [cytosol] + Phosphate [cytosol] + Selenite [cytosol]
   Genes: WP_056140875.1

655. Sulfite transport via ABC system (periplasm)
   ATP [cytosol] + H_2O [cytosol] + Sulfite [periplasm] → ADP [cytosol] + H+ [cytosol] + Phosphate [cytosol] + Sulfite [cytosol]
   Genes: WP_056139222.1 or (WP_056139222.1 and WP_056147947.1) or (WP_056140866.1 and WP_056140868.1 and WP_056140870.1 and WP_056140875.1)

656. Succinate-semialdehyde dehydrogenase (NAD), EC 1.2.1.16, 1.2.1.24
   H_2O + NAD+ + Succinic semialdehyde → 2 H+ + NADH + Succinate  (cytosol)
   Genes: WP_056142598.1 or WP_056144137.1

657. Sucrose ABC transporter (periplasm)
   ATP [cytosol] + H_2O [cytosol] + Sucrose [periplasm] → ADP [cytosol] + H+ [cytosol] + Phosphate [cytosol] + Sucrose [cytosol]
   Genes: WP_056144869.1

658. Sulfoacetate transport via ABC system
   ATP [cytosol] + H_2O [cytosol] + Sulfoacetate [extracellular space] → ADP [cytosol] + H+ [cytosol] + Phosphate [cytosol] + Sulfoacetate [cytosol]
   Genes: WP_056143078.1 and WP_056144381.1

659. FMN dependent monooxygenase  sulfoacetate
   Flavin mononucleotide reduced C17H21N4O9P + O_2 + Sulfoacetate → FMN C17H19N4O9P + Glyoxylate + H_2O + H+ + Sulfite  (cytosol)
   Genes: WP_056139695.1

660. Sulfoacetate transport via ABC system (periplasm)
   ATP [cytosol] + H_2O [cytosol] + Sulfoacetate [periplasm] → ADP [cytosol] + H+ [cytosol] + Phosphate [cytosol] + Sulfoacetate [cytosol]
   Genes: WP_056137775.1 or WP_056137777.1 or (WP_056137777.1 and WP_056139686.1) or (WP_056137777.1 and WP_200931106.1) or (WP_056139685.1 and WP_056139686.1) or (WP_056137773.1 and WP_056137775.1 and WP_056137777.1) or (WP_056137777.1 and WP_056139686.1 and WP_200931106.1) or (WP_056139685.1 and WP_056139686.1 and WP_056139689.1) or (WP_056139685.1 and WP_056139686.1 and WP_056146887.1)

661. Sulfate transport via ABC system (periplasm), EC 3.6.3.25
   ATP [cytosol] + H_2O [cytosol] + Sulfate [periplasm] → ADP [cytosol] + H+ [cytosol] + Phosphate [cytosol] + Sulfate [cytosol]
   Genes: WP_056138764.1 or WP_056139222.1 or WP_056140875.1 or (WP_056139222.1 and WP_056140875.1) or (WP_056139222.1 and WP_056147947.1) or (WP_056140866.1 and WP_056140868.1 and WP_056140870.1 and WP_056140875.1)

662. Taurine transport via ABC system (periplasm), EC 3.6.3.36
   ATP [cytosol] + H_2O [cytosol] + Taurine [periplasm] → ADP [cytosol] + H+ [cytosol] + Phosphate [cytosol] + Taurine [cytosol]
   Genes: WP_056137775.1 or (WP_056137773.1 and WP_056137775.1 and WP_056137777.1) or (WP_056139685.1 and WP_056139686.1 and WP_056139689.1)

663. FMN dependent monooxygenase  taurine
   Flavin mononucleotide reduced C17H21N4O9P + O_2 + Taurine → Aminoacetaldehyde C2H5NO + FMN C17H19N4O9P + H_2O + H+ + Sulfite  (cytosol)
   Genes: WP_056139695.1

664. L-threonine transport via ABC system
   ATP [cytosol] + H_2O [cytosol] + L-Threonine [extracellular space] → ADP [cytosol] + H+ [cytosol] + Phosphate [cytosol] + L-Threonine [cytosol]
   Genes: WP_056137635.1 or (WP_056140894.1 and WP_056140901.1 and WP_056142663.1 and WP_200931105.1)

665. L-threonine transport via ABC system (periplasm)
   ATP [cytosol] + H_2O [cytosol] + L-Threonine [periplasm] → ADP [cytosol] + H+ [cytosol] + Phosphate [cytosol] + L-Threonine [cytosol]
   Genes: (WP_056144319.1 and WP_056144322.1) or (WP_056140897.1 and WP_056141002.1 and WP_056141940.1 and WP_056144322.1) or (WP_056140901.1 and WP_056141002.1 and WP_056141940.1 and WP_056144322.1) or (WP_056140894.1 and WP_056140897.1 and WP_056140901.1 and WP_056141002.1 and WP_056141940.1)

666. TRPabc
   ATP [cytosol] + H_2O [cytosol] + L-Tryptophan [extracellular space] → ADP [cytosol] + H+ [cytosol] + Phosphate [cytosol] + L-Tryptophan [cytosol]
   Genes: WP_056137635.1

667. Thiosulfate transport via ABC system (periplasm), EC 3.6.3.25
   ATP [cytosol] + H_2O [cytosol] + Thiosulfate [periplasm] → ADP [cytosol] + H+ [cytosol] + Phosphate [cytosol] + Thiosulfate [cytosol]
   Genes: WP_056139222.1 or WP_056140875.1 or (WP_056139222.1 and WP_056140875.1) or (WP_056139222.1 and WP_056147947.1) or (WP_056140866.1 and WP_056140868.1 and WP_056140870.1 and WP_056140875.1)

668. Cysteine synthase  Thiosulfate, EC 2.5.1.47, 2.5.1.49, 4.2.99.8
   O-Acetyl-L-serine + Reduced thioredoxin + Thiosulfate → Acetate + L-Cysteine + H+ + Sulfite + Oxidized thioredoxin  (cytosol)

669. TYRabc
   ATP [cytosol] + H_2O [cytosol] + L-Tyrosine [extracellular space] → ADP [cytosol] + H+ [cytosol] + Phosphate [cytosol] + L-Tyrosine [cytosol]
   Genes: WP_056137635.1

670. Urea transport via ABC system (periplasm)
   ATP [cytosol] + H_2O [cytosol] + Urea [periplasm] → ADP [cytosol] + H+ [cytosol] + Phosphate [cytosol] + Urea [cytosol]
   Genes: (WP_056142660.1 and WP_056145697.1) or (WP_056147664.1 and WP_056147669.1 and WP_056147672.1 and WP_056147675.1 and WP_056148002.1)

671. L-valine transport via ABC system (periplasm)
   ATP [cytosol] + H_2O [cytosol] + L-Valine [periplasm] → ADP [cytosol] + H+ [cytosol] + Phosphate [cytosol] + L-Valine [cytosol]
   Genes: (WP_056144319.1 and WP_056144322.1) or (WP_051120339.1 and WP_056141940.1 and WP_056142660.1) or (WP_056140897.1 and WP_056140901.1 and WP_056141002.1 and WP_056144322.1) or (WP_056140897.1 and WP_056141002.1 and WP_056141940.1 and WP_056144322.1) or (WP_056140901.1 and WP_056141002.1 and WP_056141940.1 and WP_056144322.1) or (WP_056140894.1 and WP_056140897.1 and WP_056140901.1 and WP_056141002.1 and WP_056141940.1)

672. Xylotriose ABC transport
   ATP [cytosol] + H_2O [cytosol] + Xylotriose [extracellular space] → ADP [cytosol] + H+ [cytosol] + Phosphate [cytosol] + Xylotriose [cytosol]

673. Oligo-xylan ABC transport
   ATP [cytosol] + H_2O [cytosol] + Xylan [extracellular space] → ADP [cytosol] + H+ [cytosol] + Phosphate [cytosol] + Xylan [cytosol]

674. Xylobiose ABC transport
   ATP [cytosol] + H_2O [cytosol] + Xylobiose [extracellular space] → ADP [cytosol] + H+ [cytosol] + Phosphate [cytosol] + Xylobiose [cytosol]

675. D-xylose transport via ABC system (periplasm)
   ATP [cytosol] + H_2O [cytosol] + D-Xylose [periplasm] → ADP [cytosol] + H+ [cytosol] + Phosphate [cytosol] + D-Xylose [cytosol]
   Genes: WP_056137433.1 and WP_056137435.1 and WP_056138348.1

Subsystem: G